Pathway: Biosynthesis of secondary metabolites - Leisingera caerulea (part 1 of 3)
KEGG pathway lcae01110
Organism: Leisingera caerulea (Prokaryotes > Bacteria > Alphaproteobacteria > Leisingera)
Derived from the reference map by orthology, which does not show that the pathway is active here.
Class: Pathway map

[Valine/isoleucine biosynthesis, pyruvate => valine / 2-oxobutanoate => isoleucine (module M00019, complete in this genome)]
Step 1: Pyruvate <=> (S)-2-Acetolactate. (S)-2-Acetolactate + CO2 <=> 2 Pyruvate (R00226, EC 2.2.1.6). Catalysed by acetolactate synthase I/II/III large subunit: K3721_06855, K3721_10460, K3721_13905, K3721_20335, K3721_20840; acetolactate synthase I/III small subunit: ilvN (K3721_10465).
Step 2: (S)-2-Acetolactate <=> 3-Hydroxy-3-methyl-2-oxobutanoic acid (R05071, EC 1.1.1.86). Catalysed by ketol-acid reductoisomerase: ilvC (K3721_12730).
Step 3: 3-Hydroxy-3-methyl-2-oxobutanoic acid <=> (R)-2,3-Dihydroxy-3-methylbutanoate. (R)-2,3-Dihydroxy-3-methylbutanoate + NADP+ <=> 3-Hydroxy-3-methyl-2-oxobutanoic acid + NADPH + H+ (R04440, EC 1.1.1.86). Catalysed by ketol-acid reductoisomerase: ilvC.
  Alternative to steps 2-3: (S)-2-Acetolactate => (R)-2,3-Dihydroxy-3-methylbutanoate. (R)-2,3-Dihydroxy-3-methylbutanoate + NADP+ <=> (S)-2-Acetolactate + NADPH + H+ (R04439, EC 1.1.1.86). Catalysed by ketol-acid reductoisomerase: ilvC.
Step 4: (R)-2,3-Dihydroxy-3-methylbutanoate <=> 3-Methyl-2-oxobutanoic acid. (R)-2,3-Dihydroxy-3-methylbutanoate <=> 3-Methyl-2-oxobutanoic acid + H2O (R04441, EC 4.2.1.9). Catalysed by dihydroxy-acid dehydratase: ilvD (K3721_01700).
Step 5: 3-Methyl-2-oxobutanoic acid <=> L-Valine. L-Valine + 2-Oxoglutarate <=> 3-Methyl-2-oxobutanoic acid + L-Glutamate (R01214, EC 2.6.1.42). Catalysed by branched-chain amino acid aminotransferase: K3721_03620, K3721_17545, K3721_18000.
Step 6: New starting compound: 2-Oxobutanoate <=> (S)-2-Aceto-2-hydroxybutanoate. Pyruvate + 2-Oxobutanoate <=> (S)-2-Aceto-2-hydroxybutanoate + CO2 (R08648, EC 2.2.1.6). Catalysed by acetolactate synthase I/II/III large subunit: K3721_06855, K3721_10460, K3721_13905, K3721_20335, K3721_20840; acetolactate synthase I/III small subunit: ilvN.
Step 7: (S)-2-Aceto-2-hydroxybutanoate <=> (R)-3-Hydroxy-3-methyl-2-oxopentanoate (R05069, EC 1.1.1.86). Catalysed by ketol-acid reductoisomerase: ilvC.
Step 8: (R)-3-Hydroxy-3-methyl-2-oxopentanoate <=> (R)-2,3-Dihydroxy-3-methylpentanoate. (R)-2,3-Dihydroxy-3-methylpentanoate + NADP+ <=> (R)-3-Hydroxy-3-methyl-2-oxopentanoate + NADPH + H+ (R05068, EC 1.1.1.86). Catalysed by ketol-acid reductoisomerase: ilvC.
Step 9: (R)-2,3-Dihydroxy-3-methylpentanoate <=> (S)-3-Methyl-2-oxopentanoic acid. (R)-2,3-Dihydroxy-3-methylpentanoate <=> (S)-3-Methyl-2-oxopentanoic acid + H2O (R05070, EC 4.2.1.9). Catalysed by dihydroxy-acid dehydratase: ilvD.
Step 10: (S)-3-Methyl-2-oxopentanoic acid <=> L-Isoleucine. L-Isoleucine + 2-Oxoglutarate <=> (S)-3-Methyl-2-oxopentanoic acid + L-Glutamate (R02199, EC 2.6.1.42). Catalysed by branched-chain amino acid aminotransferase: K3721_03620, K3721_17545, K3721_18000.

[C5 isoprenoid biosynthesis, non-mevalonate pathway (module M00096, complete in this genome)]
Step 1: D-Glyceraldehyde 3-phosphate + Pyruvate <=> 1-Deoxy-D-xylulose 5-phosphate. Pyruvate + D-Glyceraldehyde 3-phosphate <=> 1-Deoxy-D-xylulose 5-phosphate + CO2 (R05636, EC 2.2.1.7). Catalysed by 1-deoxy-D-xylulose-5-phosphate synthase: dxs (K3721_17970).
Step 2: 1-Deoxy-D-xylulose 5-phosphate <=> 2-C-Methyl-D-erythritol 4-phosphate. 2-C-Methyl-D-erythritol 4-phosphate + NADP+ <=> 1-Deoxy-D-xylulose 5-phosphate + NADPH + H+ (R05688, EC 1.1.1.267). Catalysed by 1-deoxy-D-xylulose-5-phosphate reductoisomerase: dxr (K3721_09365).
Step 3: 2-C-Methyl-D-erythritol 4-phosphate <=> 4-(Cytidine 5'-diphospho)-2-C-methyl-D-erythritol. 2-C-Methyl-D-erythritol 4-phosphate + CTP <=> 4-(Cytidine 5'-diphospho)-2-C-methyl-D-erythritol + Diphosphate (R05633, EC 2.7.7.60). Catalysed by 2-C-methyl-D-erythritol 4-phosphate cytidylyltransferase / 2-C-methyl-D-erythritol 2,4-cyclodiphosphate synthase: K3721_09100.
Step 4: 4-(Cytidine 5'-diphospho)-2-C-methyl-D-erythritol <=> 2-Phospho-4-(cytidine 5'-diphospho)-2-C-methyl-D-erythritol. 4-(Cytidine 5'-diphospho)-2-C-methyl-D-erythritol + ATP <=> 2-Phospho-4-(cytidine 5'-diphospho)-2-C-methyl-D-erythritol + ADP (R05634, EC 2.7.1.148). Catalysed by 4-diphosphocytidyl-2-C-methyl-D-erythritol kinase: K3721_03245.
Step 5: 2-Phospho-4-(cytidine 5'-diphospho)-2-C-methyl-D-erythritol <=> 2-C-Methyl-D-erythritol 2,4-cyclodiphosphate. 2-Phospho-4-(cytidine 5'-diphospho)-2-C-methyl-D-erythritol <=> 2-C-Methyl-D-erythritol 2,4-cyclodiphosphate + CMP (R05637, EC 4.6.1.12). Catalysed by 2-C-methyl-D-erythritol 4-phosphate cytidylyltransferase / 2-C-methyl-D-erythritol 2,4-cyclodiphosphate synthase: K3721_09100.
Step 6: 2-C-Methyl-D-erythritol 2,4-cyclodiphosphate <=> 1-Hydroxy-2-methyl-2-butenyl 4-diphosphate. 2-C-Methyl-D-erythritol 2,4-cyclodiphosphate + 2 Reduced ferredoxin <=> 1-Hydroxy-2-methyl-2-butenyl 4-diphosphate + H2O + 2 Oxidized ferredoxin (R08689, EC 1.17.7.1). Catalysed by (E)-4-hydroxy-3-methylbut-2-enyl-diphosphate synthase: ispG (K3721_10535). Alternatively: 1-Hydroxy-2-methyl-2-butenyl 4-diphosphate + H2O + Oxidized flavodoxin <=> 2-C-Methyl-D-erythritol 2,4-cyclodiphosphate + Reduced flavodoxin (R10859, EC 1.17.7.3). Catalysed by (E)-4-hydroxy-3-methylbut-2-enyl-diphosphate synthase: ispG.
Step 7: 1-Hydroxy-2-methyl-2-butenyl 4-diphosphate <=> Isopentenyl diphosphate. 1-Hydroxy-2-methyl-2-butenyl 4-diphosphate + 2 Reduced ferredoxin + 2 H+ <=> Isopentenyl diphosphate + 2 Oxidized ferredoxin + H2O (R05884, EC 1.17.7.4). Catalysed by 4-hydroxy-3-methylbut-2-en-1-yl diphosphate reductase: ispH (K3721_00870).
Step 8: Isopentenyl diphosphate <=> Dimethylallyl diphosphate (R01123, EC 5.3.3.2). Catalysed by isopentenyl-diphosphate Delta-isomerase: idi (K3721_16720).

[Shikimate pathway, phosphoenolpyruvate + erythrose-4P => chorismate (module M00022, complete in this genome)]
Step 1: Phosphoenolpyruvate + D-Erythrose 4-phosphate <=> 2-Dehydro-3-deoxy-D-arabino-heptonate 7-phosphate. Phosphoenolpyruvate + D-Erythrose 4-phosphate + H2O <=> 2-Dehydro-3-deoxy-D-arabino-heptonate 7-phosphate + Orthophosphate (R01826, EC 2.5.1.54). Catalysed by 3-deoxy-7-phosphoheptulonate synthase: K3721_01270, K3721_08630.
Step 2: 2-Dehydro-3-deoxy-D-arabino-heptonate 7-phosphate <=> 3-Dehydroquinate. 2-Dehydro-3-deoxy-D-arabino-heptonate 7-phosphate <=> 3-Dehydroquinate + Orthophosphate (R03083, EC 4.2.3.4). Catalysed by 3-dehydroquinate synthase: aroB (K3721_09440).
Step 3: 3-Dehydroquinate <=> 3-Dehydroshikimate. 3-Dehydroquinate <=> 3-Dehydroshikimate + H2O (R03084, EC 4.2.1.10). Catalysed by 3-dehydroquinate dehydratase II: aroQ (K3721_08280).
Step 4: 3-Dehydroshikimate <=> Shikimate. Shikimate + NADP+ <=> 3-Dehydroshikimate + NADPH + H+ (R02413, EC 1.1.1.25). Catalysed by shikimate dehydrogenase: K3721_17645.
Step 5: Shikimate <=> Shikimate 3-phosphate. ATP + Shikimate <=> ADP + Shikimate 3-phosphate (R02412, EC 2.7.1.71). Catalysed by shikimate kinase: K3721_09445.
Step 6: Shikimate 3-phosphate <=> 5-O-(1-Carboxyvinyl)-3-phosphoshikimate. Phosphoenolpyruvate + Shikimate 3-phosphate <=> Orthophosphate + 5-O-(1-Carboxyvinyl)-3-phosphoshikimate (R03460, EC 2.5.1.19). Catalysed by 3-phosphoshikimate 1-carboxyvinyltransferase: aroA (K3721_15375).
Step 7: 5-O-(1-Carboxyvinyl)-3-phosphoshikimate <=> Chorismate. 5-O-(1-Carboxyvinyl)-3-phosphoshikimate <=> Chorismate + Orthophosphate (R01714, EC 4.2.3.5). Catalysed by chorismate synthase: aroC (K3721_18055).

[Tryptophan biosynthesis, chorismate => tryptophan (module M00023, complete in this genome)]
Step 1: Chorismate <=> Anthranilate. Chorismate + Ammonia <=> Anthranilate + Pyruvate + H2O (R00985, EC 4.1.3.27). Catalysed by anthranilate synthase component I: trpE (K3721_08220); anthranilate synthase component II: K3721_08210. Alternatively: Chorismate + L-Glutamine <=> Anthranilate + Pyruvate + L-Glutamate (R00986, EC 4.1.3.27). Catalysed by anthranilate synthase component I: trpE; anthranilate synthase component II: K3721_08210.
Step 2: Anthranilate <=> N-(5-Phospho-D-ribosyl)anthranilate. N-(5-Phospho-D-ribosyl)anthranilate + Diphosphate <=> Anthranilate + 5-Phospho-alpha-D-ribose 1-diphosphate (R01073, EC 2.4.2.18). Catalysed by anthranilate phosphoribosyltransferase: trpD (K3721_08205).
Step 3: N-(5-Phospho-D-ribosyl)anthranilate <=> 1-(2-Carboxyphenylamino)-1-deoxy-D-ribulose 5-phosphate (R03509, EC 5.3.1.24). Catalysed by phosphoribosylanthranilate isomerase: K3721_15610.
Step 4: 1-(2-Carboxyphenylamino)-1-deoxy-D-ribulose 5-phosphate <=> Indoleglycerol phosphate. 1-(2-Carboxyphenylamino)-1-deoxy-D-ribulose 5-phosphate <=> Indoleglycerol phosphate + CO2 + H2O (R03508, EC 4.1.1.48). Catalysed by indole-3-glycerol phosphate synthase: trpC (K3721_08195).
Step 5: Indoleglycerol phosphate <=> L-Tryptophan. L-Serine + Indoleglycerol phosphate <=> L-Tryptophan + D-Glyceraldehyde 3-phosphate + H2O (R02722, EC 4.2.1.20). Catalysed by tryptophan synthase alpha chain: trpA (K3721_15580); tryptophan synthase beta chain: trpB (K3721_15605).

[Leucine biosynthesis, 2-oxoisovalerate => 2-oxoisocaproate (module M00432, complete in this genome)]
Step 1: 3-Methyl-2-oxobutanoic acid + Acetyl-CoA <=> alpha-Isopropylmalate. alpha-Isopropylmalate + CoA <=> Acetyl-CoA + 3-Methyl-2-oxobutanoic acid + H2O (R01213, EC 2.3.3.13). Catalysed by 2-isopropylmalate synthase: cimA (K3721_08540), K3721_15020.
Step 2: alpha-Isopropylmalate <=> (2R,3S)-3-Isopropylmalate. alpha-Isopropylmalate <=> 2-Isopropylmaleate + H2O (R03968, EC 4.2.1.33). Catalysed by 3-isopropylmalate/(R)-2-methylmalate dehydratase large subunit: leuC (K3721_01520); 3-isopropylmalate/(R)-2-methylmalate dehydratase small subunit: leuD (K3721_01515). Then: (2R,3S)-3-Isopropylmalate <=> 2-Isopropylmaleate + H2O (R04001, EC 4.2.1.33). Catalysed by 3-isopropylmalate/(R)-2-methylmalate dehydratase large subunit: leuC; 3-isopropylmalate/(R)-2-methylmalate dehydratase small subunit: leuD.
Step 3: (2R,3S)-3-Isopropylmalate => 4-Methyl-2-oxopentanoate. (2R,3S)-3-Isopropylmalate + NAD+ <=> (2S)-2-Isopropyl-3-oxosuccinate + NADH + H+ (R04426, EC 1.1.1.85). Catalysed by 3-isopropylmalate dehydrogenase: leuB (K3721_01500). Then: 4-Methyl-2-oxopentanoate + CO2 <=> (2S)-2-Isopropyl-3-oxosuccinate (R01652). Non-enzymatic.

[dTDP-L-Rha biosynthesis, Glc-1P => dTDP-L-Rha (module M00793, complete in this genome)]
Step 1: D-Glucose 1-phosphate <=> dTDP-glucose. dTTP + D-Glucose 1-phosphate <=> Diphosphate + dTDP-glucose (R02328, EC 2.7.7.24). Catalysed by glucose-1-phosphate thymidylyltransferase: rfbA (K3721_21350).
Step 2: dTDP-glucose <=> dTDP-4-oxo-6-deoxy-D-glucose. dTDP-glucose <=> dTDP-4-oxo-6-deoxy-D-glucose + H2O (R06513, EC 4.2.1.46). Catalysed by dTDP-glucose 4,6-dehydratase: rfbB (K3721_21360).
Step 3: dTDP-4-oxo-6-deoxy-D-glucose <=> dTDP-4-dehydro-beta-L-rhamnose (R06514, EC 5.1.3.13). Catalysed by dTDP-4-dehydrorhamnose 3,5-epimerase: rfbC (K3721_21365).
Step 4: dTDP-4-dehydro-beta-L-rhamnose <=> dTDP-L-rhamnose. dTDP-L-rhamnose + NADP+ <=> dTDP-4-dehydro-beta-L-rhamnose + NADPH + H+ (R02777, EC 1.1.1.133). Catalysed by dTDP-4-dehydrorhamnose reductase: rfbD (K3721_21355).

[Cysteine biosynthesis, serine => cysteine (module M00021, complete in this genome)]
Step 1: L-Serine <=> O-Acetyl-L-serine. L-Serine + Acetyl-CoA <=> O-Acetyl-L-serine + CoA (R00586, EC 2.3.1.30). Catalysed by serine O-acetyltransferase: cysE (K3721_07775).
Step 2: O-Acetyl-L-serine + Hydrogen sulfide <=> L-Cysteine. O-Acetyl-L-serine + Hydrogen sulfide <=> L-Cysteine + Acetate (R00897, EC 2.5.1.47). Catalysed by cysteine synthase: K3721_07780.

[C10-C20 isoprenoid biosynthesis, bacteria (module M00364, complete in this genome)]
Step 1: Dimethylallyl diphosphate + Isopentenyl diphosphate <=> Geranyl diphosphate. Dimethylallyl diphosphate + Isopentenyl diphosphate <=> Diphosphate + Geranyl diphosphate (R01658, EC 2.5.1.1). Catalysed by farnesyl diphosphate synthase: K3721_17975.
Step 2: Geranyl diphosphate + Isopentenyl diphosphate <=> trans,trans-Farnesyl diphosphate. Geranyl diphosphate + Isopentenyl diphosphate <=> Diphosphate + trans,trans-Farnesyl diphosphate (R02003, EC 2.5.1.10). Catalysed by farnesyl diphosphate synthase: K3721_17975.
Step 3: trans,trans-Farnesyl diphosphate + Isopentenyl diphosphate <=> Geranylgeranyl diphosphate. Reaction R02061. No gene is listed for this step.

[Histidine biosynthesis, PRPP => histidine (module M00026, partly present)]
Step 1: 5-Phospho-alpha-D-ribose 1-diphosphate <=> 1-(5-Phospho-D-ribosyl)-ATP. 1-(5-Phospho-D-ribosyl)-ATP + Diphosphate <=> ATP + 5-Phospho-alpha-D-ribose 1-diphosphate (R01071, EC 2.4.2.17). Catalysed by ATP phosphoribosyltransferase: hisG (K3721_04085); ATP phosphoribosyltransferase regulatory subunit: K3721_04080.
Step 2: 1-(5-Phospho-D-ribosyl)-ATP <=> Phosphoribosyl-AMP. 1-(5-Phospho-D-ribosyl)-ATP + H2O <=> Phosphoribosyl-AMP + Diphosphate (R04035, EC 3.6.1.31). Catalysed by phosphoribosyl-ATP pyrophosphohydrolase: K3721_11715.
Step 3: Phosphoribosyl-AMP <=> 5-(5-Phospho-D-ribosylaminoformimino)-1-(5-phosphoribosyl)-imidazole-4-carboxamide. Phosphoribosyl-AMP + H2O <=> 5-(5-Phospho-D-ribosylaminoformimino)-1-(5-phosphoribosyl)-imidazole-4-carboxamide (R04037, EC 3.5.4.19). Catalysed by phosphoribosyl-AMP cyclohydrolase: hisI (K3721_09295).
Step 4: 5-(5-Phospho-D-ribosylaminoformimino)-1-(5-phosphoribosyl)-imidazole-4-carboxamide <=> N-(5'-Phospho-D-1'-ribulosylformimino)-5-amino-1-(5''-phospho-D-ribosyl)-4-imidazolecarboxamide (R04640, EC 5.3.1.16). Catalysed by phosphoribosylformimino-5-aminoimidazole carboxamide ribotide isomerase: K3721_07640, hisA (K3721_11695).
Step 5: N-(5'-Phospho-D-1'-ribulosylformimino)-5-amino-1-(5''-phospho-D-ribosyl)-4-imidazolecarboxamide <=> D-erythro-1-(Imidazol-4-yl)glycerol 3-phosphate. N-(5'-Phospho-D-1'-ribulosylformimino)-5-amino-1-(5''-phospho-D-ribosyl)-4-imidazolecarboxamide + L-Glutamine <=> D-erythro-1-(Imidazol-4-yl)glycerol 3-phosphate + 1-(5'-Phosphoribosyl)-5-amino-4-imidazolecarboxamide + L-Glutamate (R04558, EC 4.3.2.10). Catalysed by imidazole glycerol-phosphate synthase subunit HisF: hisF (K3721_11710); imidazole glycerol-phosphate synthase subunit HisH: hisH (K3721_11670).
Step 6: D-erythro-1-(Imidazol-4-yl)glycerol 3-phosphate <=> 3-(Imidazol-4-yl)-2-oxopropyl phosphate. D-erythro-1-(Imidazol-4-yl)glycerol 3-phosphate <=> 3-(Imidazol-4-yl)-2-oxopropyl phosphate + H2O (R03457, EC 4.2.1.19). Catalysed by imidazoleglycerol-phosphate dehydratase: hisB (K3721_11665).
Step 7: 3-(Imidazol-4-yl)-2-oxopropyl phosphate <=> L-Histidinol phosphate. L-Histidinol phosphate + 2-Oxoglutarate <=> 3-(Imidazol-4-yl)-2-oxopropyl phosphate + L-Glutamate (R03243, EC 2.6.1.9). Catalysed by histidinol-phosphate aminotransferase: hisC (K3721_04435), K3721_05195.
Step 8: L-Histidinol phosphate <=> L-Histidinol. Reaction R03013. No gene is listed for this step.
Step 9: L-Histidinol <=> L-Histidinal. L-Histidinol + NAD+ <=> L-Histidinal + NADH + H+ (R03012, EC 1.1.1.23). Catalysed by histidinol dehydrogenase: hisD (K3721_16095).
Step 10: L-Histidinal <=> L-Histidine. L-Histidinal + H2O + NAD+ <=> L-Histidine + NADH + H+ (R01163, EC 1.1.1.23). Catalysed by histidinol dehydrogenase: hisD.

[Heme biosynthesis, plants and bacteria, glutamate => heme (module M00121, partly present)]
Step 1: L-Glutamate <=> L-Glutamyl-tRNA(Glu). tRNA(Glu) + L-Glutamate + ATP <=> L-Glutamyl-tRNA(Glu) + Diphosphate + AMP (R05578, EC 6.1.1.17). Catalysed by glutamyl-tRNA synthetase: gltX (K3721_08170), gltX (K3721_14970).
Step 2: L-Glutamyl-tRNA(Glu) <=> (S)-4-Amino-5-oxopentanoate. Reaction R04109. No gene is listed for this step.
Step 3: (S)-4-Amino-5-oxopentanoate <=> 5-Aminolevulinate. 5-Aminolevulinate <=> (S)-4-Amino-5-oxopentanoate (R02272, EC 5.4.3.8). Catalysed by glutamate-1-semialdehyde 2,1-aminomutase: K3721_03855.
Step 4: 5-Aminolevulinate <=> Porphobilinogen. 2 5-Aminolevulinate <=> Porphobilinogen + 2 H2O (R00036, EC 4.2.1.24). Catalysed by porphobilinogen synthase: hemB (K3721_09025).
Step 5: Porphobilinogen <=> Hydroxymethylbilane. 4 Porphobilinogen + H2O <=> Hydroxymethylbilane + 4 Ammonia (R00084, EC 2.5.1.61). Catalysed by hydroxymethylbilane synthase: hemC (K3721_02940).
Step 6: Hydroxymethylbilane <=> Uroporphyrinogen III. Hydroxymethylbilane <=> Uroporphyrinogen III + H2O (R03165, EC 4.2.1.75). Catalysed by uroporphyrinogen-III synthase: K3721_17810.
Step 7: Uroporphyrinogen III <=> Coproporphyrinogen III. Uroporphyrinogen III <=> Coproporphyrinogen III + 4 CO2 (R03197, EC 4.1.1.37). Catalysed by uroporphyrinogen decarboxylase: hemE (K3721_02945).
Step 8: Coproporphyrinogen III <=> Protoporphyrinogen IX. Coproporphyrinogen III + Oxygen <=> Protoporphyrinogen IX + 2 CO2 + 2 H2O (R03220, EC 1.3.3.3). Catalysed by coproporphyrinogen III oxidase: hemF (K3721_02930). Alternatively: Coproporphyrinogen III + 2 S-Adenosyl-L-methionine <=> Protoporphyrinogen IX + 2 CO2 + 2 L-Methionine + 2 5'-Deoxyadenosine (R06895, EC 1.3.98.3). Catalysed by oxygen-independent coproporphyrinogen III oxidase: hemN (K3721_02820), hemN (K3721_18185).
Step 9: Protoporphyrinogen IX => Protoporphyrin. Protoporphyrinogen IX + 3 Acceptor <=> Protoporphyrin + 3 Reduced acceptor (R12605, EC 1.3.99.-). Catalysed by protoporphyrinogen IX oxidase: K3721_17635.
Step 10: Protoporphyrin <=> Heme. Protoporphyrin + Fe2+ <=> Heme + 2 H+ (R00310, EC 4.98.1.1). Catalysed by protoporphyrin/coproporphyrin ferrochelatase: hemH (K3721_17435).

[Photorespiration (module M00532, partly present)]
Step 1: D-Ribulose 1,5-bisphosphate <=> 2-Phosphoglycolate + 3-Phospho-D-glycerate. Reaction R03140. No gene is listed for this step.
Step 2: 2-Phosphoglycolate <=> Glycolate. 2-Phosphoglycolate + H2O <=> Glycolate + Orthophosphate (R01334, EC 3.1.3.18). Catalysed by phosphoglycolate phosphatase: K3721_01295, K3721_11195, K3721_12305.
Step 3: Glycolate + Oxygen <=> Glyoxylate + Hydrogen peroxide (R00475, EC 1.1.3.15). Catalysed by glycolate dehydrogenase FAD-linked subunit: K3721_01555; glycolate dehydrogenase FAD-binding subunit: K3721_01560; glycolate dehydrogenase iron-sulfur subunit: glcF (K3721_01565).
Step 4: Hydrogen peroxide <=> Oxygen. 2 Hydrogen peroxide <=> Oxygen + 2 H2O (R00009, EC 1.11.1.6). Catalysed by catalase: K3721_14555.
Step 5: From the product of step 3: Glyoxylate + L-Glutamate <=> 2-Oxoglutarate + Glycine. Glycine + 2-Oxoglutarate <=> Glyoxylate + L-Glutamate (R00372, EC 2.6.1.44). Catalysed by alanine-glyoxylate transaminase / serine-glyoxylate transaminase / serine-pyruvate transaminase: K3721_05185, K3721_21110.
  Alternative to step 5: Glyoxylate => Glycine. L-Alanine + Glyoxylate <=> Pyruvate + Glycine (R00369, EC 2.6.1.44). Catalysed by alanine-glyoxylate transaminase / serine-glyoxylate transaminase / serine-pyruvate transaminase: K3721_05185, K3721_21110.
Step 6: Glycine <=> L-Serine. 5,10-Methylenetetrahydrofolate + Glycine + H2O <=> Tetrahydrofolate + L-Serine (R00945, EC 2.1.2.1). Catalysed by glycine hydroxymethyltransferase: K3721_01460, K3721_06585, K3721_16150.
Step 7: L-Serine + Glyoxylate <=> Hydroxypyruvate + Glycine (R00588, EC 2.6.1.45). Catalysed by alanine-glyoxylate transaminase / serine-glyoxylate transaminase / serine-pyruvate transaminase: K3721_05185, K3721_21110.
Step 8: Hydroxypyruvate <=> D-Glycerate. D-Glycerate + NAD+ <=> Hydroxypyruvate + NADH + H+ (R01388, EC 1.1.1.26, 1.1.1.81). Catalysed by glyoxylate reductase: K3721_03945; glyoxylate/hydroxypyruvate reductase: K3721_13265, K3721_15070. Alternatively: D-Glycerate + NADP+ <=> Hydroxypyruvate + NADPH + H+ (R01392, EC 1.1.1.79, 1.1.1.81). Catalysed by glyoxylate/hydroxypyruvate reductase: K3721_13265, K3721_15070.
Step 9: D-Glycerate <=> 3-Phospho-D-glycerate. Reaction R01514. No gene is listed for this step.
Step 10: From the product of step 7: Glycine <=> Ammonia. Glycine + Tetrahydrofolate + NAD+ <=> 5,10-Methylenetetrahydrofolate + Ammonia + CO2 + NADH + H+ (R01221, EC 1.4.1.27). Catalysed by glycine cleavage system P protein (glycine dehydrogenase): gcvP (K3721_13780); dihydrolipoyl dehydrogenase: lpdA (K3721_03375), lpdA (K3721_07945), lpdA (K3721_13755), lpdA (K3721_20465); glycine cleavage system T protein (aminomethyltransferase): K3721_09865, gcvT (K3721_13770), tdm (K3721_16200), K3721_16250; glycine cleavage system H protein: gcvH (K3721_13275), gcvH (K3721_13775).

[Riboflavin biosynthesis, plants and bacteria, GTP => riboflavin/FMN/FAD (module M00125, partly present)]
Step 1: GTP <=> 2,5-Diamino-6-(5-phospho-D-ribosylamino)pyrimidin-4(3H)-one. GTP + 4 H2O <=> Formate + 2,5-Diamino-6-(5-phospho-D-ribosylamino)pyrimidin-4(3H)-one + 2 Orthophosphate (R00425, EC 3.5.4.25). Catalysed by GTP cyclohydrolase II: ribA (K3721_16980); 3,4-dihydroxy 2-butanone 4-phosphate synthase / GTP cyclohydrolase II: ribB (K3721_12080).
Step 2: 2,5-Diamino-6-(5-phospho-D-ribosylamino)pyrimidin-4(3H)-one <=> 5-Amino-6-(5'-phosphoribosylamino)uracil. 2,5-Diamino-6-(5-phospho-D-ribosylamino)pyrimidin-4(3H)-one + H2O <=> 5-Amino-6-(5'-phosphoribosylamino)uracil + Ammonia (R03459, EC 3.5.4.26). Catalysed by diaminohydroxyphosphoribosylaminopyrimidine deaminase / 5-amino-6-(5-phosphoribosylamino)uracil reductase: ribD (K3721_12110).
Step 3: 5-Amino-6-(5'-phosphoribosylamino)uracil <=> 5-Amino-6-(5'-phospho-D-ribitylamino)uracil. 5-Amino-6-(5'-phospho-D-ribitylamino)uracil + NADP+ <=> 5-Amino-6-(5'-phosphoribosylamino)uracil + NADPH + H+ (R03458, EC 1.1.1.193). Catalysed by diaminohydroxyphosphoribosylaminopyrimidine deaminase / 5-amino-6-(5-phosphoribosylamino)uracil reductase: ribD.
Step 4: 5-Amino-6-(5'-phospho-D-ribitylamino)uracil <=> 5-Amino-6-(1-D-ribitylamino)uracil. Reaction R07280. No gene is listed for this step.
Step 5: New starting compound: D-Ribulose 5-phosphate <=> L-3,4-Dihydroxybutan-2-one 4-phosphate. D-Ribulose 5-phosphate <=> L-3,4-Dihydroxybutan-2-one 4-phosphate + Formate (R07281, EC 4.1.99.12). Catalysed by 3,4-dihydroxy 2-butanone 4-phosphate synthase / GTP cyclohydrolase II: ribB.
Step 6: 5-Amino-6-(1-D-ribitylamino)uracil + L-3,4-Dihydroxybutan-2-one 4-phosphate <=> 6,7-Dimethyl-8-(D-ribityl)lumazine. 5-Amino-6-(1-D-ribitylamino)uracil + L-3,4-Dihydroxybutan-2-one 4-phosphate <=> 6,7-Dimethyl-8-(D-ribityl)lumazine + 2 H2O + Orthophosphate (R04457, EC 2.5.1.78). Catalysed by 6,7-dimethyl-8-ribityllumazine synthase: K3721_12075, K3721_18075.
Step 7: 6,7-Dimethyl-8-(D-ribityl)lumazine <=> Riboflavin. 2 6,7-Dimethyl-8-(D-ribityl)lumazine <=> Riboflavin + 5-Amino-6-(1-D-ribitylamino)uracil (R00066, EC 2.5.1.9). Catalysed by riboflavin synthase: K3721_12090.
Step 8: Riboflavin <=> FMN. ATP + Riboflavin <=> ADP + FMN (R00549, EC 2.7.1.26). Catalysed by riboflavin kinase / FMN adenylyltransferase: K3721_04610.
Step 9: FMN <=> FAD. ATP + FMN <=> Diphosphate + FAD (R00161, EC 2.7.7.2). Catalysed by riboflavin kinase / FMN adenylyltransferase: K3721_04610.

[Lysine biosynthesis, DAP aminotransferase pathway, aspartate => lysine (module M00527, partly present)]
Step 1: L-Aspartate <=> 4-Phospho-L-aspartate. ATP + L-Aspartate <=> ADP + 4-Phospho-L-aspartate (R00480, EC 2.7.2.4). Catalysed by aspartate kinase: K3721_04220, K3721_05475.
Step 2: 4-Phospho-L-aspartate <=> L-Aspartate 4-semialdehyde. L-Aspartate 4-semialdehyde + Orthophosphate + NADP+ <=> 4-Phospho-L-aspartate + NADPH + H+ (R02291, EC 1.2.1.11). Catalysed by aspartate-semialdehyde dehydrogenase: K3721_16400.
Step 3: L-Aspartate 4-semialdehyde <=> (2S,4S)-4-Hydroxy-2,3,4,5-tetrahydrodipicolinate. L-Aspartate 4-semialdehyde + Pyruvate <=> (2S,4S)-4-Hydroxy-2,3,4,5-tetrahydrodipicolinate + H2O (R10147, EC 4.3.3.7). Catalysed by 4-hydroxy-tetrahydrodipicolinate synthase: dapA (K3721_01990), K3721_20035.
Step 4: (2S,4S)-4-Hydroxy-2,3,4,5-tetrahydrodipicolinate <=> 2,3,4,5-Tetrahydrodipicolinate. 2,3,4,5-Tetrahydrodipicolinate + NAD+ + H2O <=> (2S,4S)-4-Hydroxy-2,3,4,5-tetrahydrodipicolinate + NADH + H+ (R04198, EC 1.17.1.8). Catalysed by 4-hydroxy-tetrahydrodipicolinate reductase: dapB (K3721_00025). Alternatively: 2,3,4,5-Tetrahydrodipicolinate + NADP+ + H2O <=> (2S,4S)-4-Hydroxy-2,3,4,5-tetrahydrodipicolinate + NADPH + H+ (R04199, EC 1.17.1.8). Catalysed by 4-hydroxy-tetrahydrodipicolinate reductase: dapB.
Step 5: 2,3,4,5-Tetrahydrodipicolinate <=> LL-2,6-Diaminoheptanedioate. Reaction R07613. No gene is listed for this step.
Step 6: LL-2,6-Diaminoheptanedioate <=> meso-2,6-Diaminoheptanedioate (R02735, EC 5.1.1.7). Catalysed by diaminopimelate epimerase: dapF (K3721_18115).
Step 7: meso-2,6-Diaminoheptanedioate <=> L-Lysine. meso-2,6-Diaminoheptanedioate <=> L-Lysine + CO2 (R00451, EC 4.1.1.20). Catalysed by diaminopimelate decarboxylase: lysA (K3721_03335), K3721_14560.

[Ubiquinone biosynthesis, O2-independent, prokaryotes, chorismate (+ polyprenyl-PP) => ubiquinol (module M00989, partly present)]
Step 1: Chorismate <=> 4-Hydroxybenzoate. Reaction R01302. No gene is listed for this step.
Step 2: 4-Hydroxybenzoate + all-trans-Polyprenyl diphosphate <=> 4-Hydroxy-3-polyprenylbenzoate. all-trans-Polyprenyl diphosphate + 4-Hydroxybenzoate <=> 4-Hydroxy-3-polyprenylbenzoate + Diphosphate (R05000, EC 2.5.1.39). Catalysed by 4-hydroxybenzoate polyprenyltransferase: ubiA (K3721_03045).
Step 3: 4-Hydroxy-3-polyprenylbenzoate <=> 2-Polyprenylphenol. 2-Polyprenylphenol + CO2 <=> 4-Hydroxy-3-polyprenylbenzoate (R04985, EC 4.1.1.98). Catalysed by 4-hydroxy-3-polyprenylbenzoate decarboxylase: K3721_21785; flavin prenyltransferase: K3721_21780.
Step 4: 2-Polyprenylphenol <=> 2-Polyprenyl-6-hydroxyphenol. 2-Polyprenylphenol + Prephenate + Acceptor <=> 2-Polyprenyl-6-hydroxyphenol + Phenylpyruvate + CO2 + Reduced acceptor (R13439, EC 1.97.1.15). Catalysed by 2-(all-trans-polyprenyl)phenol 6-hydroxylase (prephenate) UbiU: K3721_21795; 2-(all-trans-polyprenyl)phenol 6-hydroxylase (prephenate) UbiV: K3721_21800.
Step 5: 2-Polyprenyl-6-hydroxyphenol <=> 2-Polyprenyl-6-methoxyphenol. 2-Polyprenyl-6-hydroxyphenol + S-Adenosyl-L-methionine <=> 2-Polyprenyl-6-methoxyphenol + S-Adenosyl-L-homocysteine (R08769, EC 2.1.1.222). Catalysed by 2-polyprenyl-6-hydroxyphenyl methylase / 3-demethylubiquinone-9 3-methyltransferase: ubiG (K3721_17405).
